Alternate Carbon Metabolism in an organism or community that the file does not name
Subsystem of Marino_base (Unsaif/metabolic_modelling_advancements), a genome-scale metabolic model of an organism or community that the file does not name. It holds 70 reactions and 71 genes.
The model file names no subsystems; reactions are grouped by the subsystem or pathway that their identifiers have in BiGG, VMH, KEGG or MetaCyc, so a group may be only a fragment of its pathway.

1. 2hh24dd hydratase
   H2O + 2-Hydroxyhepta-2-4-dienedioate -> 2,4-Dihydroxyhept-2-enedioate  (cytosol)
   Genes: WP_014576582.1 or WP_014579152.1

2. 2,4-dihydroxyhept-2-ene-1,7-dioic acid aldolase, EC 4.1.2.52
   2,4-Dihydroxyhept-2-enedioate -> Pyruvate + Succinic semialdehyde  (cytosol)

3. Methylisocitrate lyase, EC 4.1.3.30
   Methylisocitrate <-> Pyruvate + Succinate  (cytosol)
   Genes: WP_014577286.1

4. 3-oxoacid CoA-transferase (Succinyl-CoA: 3-methylbutanoate)
   Succinyl-CoA + 3-Methylbutanoic acid <-> Succinate + Isovaleryl-CoA  (cytosol)
   Genes: WP_014576250.1

5. 4-methyl-2-oxopentaoate dehydrogenase (ferredoxin)
   4-Methyl-2-oxopentanoate + CoA + Ferredoxin (oxidized form 4:2) <-> CO2 + H+ + Isovaleryl-CoA + Ferredoxin (reduced form 4:2)  (cytosol)

6. Propanoyl-CoA: succinate CoA-transferase, EC 2.8.3.1
   Propanoyl-CoA + Succinate -> Propionate (n-C3:0) + Succinyl-CoA  (cytosol)
   Genes: WP_014576250.1

7. Acetate-CoA ligase (ADP-forming), EC 6.2.1.13
   ATP + CoA + Propionate (n-C3:0) -> ADP + Phosphate + Propanoyl-CoA  (cytosol)
   Genes: WP_014576305.1

8. 2-methylcitrate synthase, EC 2.3.3.5
   H2O + Oxaloacetate + Propanoyl-CoA -> 2-Methylcitrate + CoA + H+  (cytosol)
   Genes: WP_014577285.1

9. 2-methylcitrate dehydratase, EC 4.2.1.79
   2-Methylcitrate -> Cis-2-Methylaconitate + H2O  (cytosol)
   Genes: WP_014577282.1

10. 2-methylisocitrate dehydratase, EC 4.2.1.99
   Cis-2-Methylaconitate + H2O <-> Methylisocitrate  (cytosol)
   Genes: WP_014577284.1 or WP_014577535.1 or WP_014578610.1

11. Phosphate acetyltransferase, EC 2.3.1.8
   Phosphate + Propanoyl-CoA -> CoA + Propanoyl phosphate  (cytosol)
   Genes: WP_041645185.1

12. Propionate kinase, EC 2.7.2.15
   ADP + Propanoyl phosphate <-> ATP + Propionate (n-C3:0)  (cytosol)
   Genes: WP_014576910.1

13. 5-dehydro-D-gluconate reductase, EC 1.1.1.69
   5-Dehydro-D-gluconate + H+ + NADPH <-> D-Gluconate + NADP+  (cytosol)
   Genes: WP_014579043.1

14. Arabinose-5-phosphate isomerase, EC 5.3.1.13
   D-Ribulose 5-phosphate <-> D-Arabinose 5-phosphate  (cytosol)
   Genes: WP_014576697.1

15. N-acetylmuramate 6-phosphate hydrolase, EC 4.2.1.126
   N-acetylmuramate 6-phosphate + H2O -> N-Acetyl-D-glucosamine 6-phosphate + D-Lactate  (cytosol)

16. N-acetylmannosamine 6-phosphate epimerase, EC 5.1.3.9
   N-Acetyl-D-mannosamine 6-phosphate <-> N-Acetyl-D-glucosamine 6-phosphate  (cytosol)

17. Alcohol dehydrogenase (methanol), EC 1.1.1.244
   Methanol + NAD+ <-> Formaldehyde + H+ + NADH  (cytosol)
   Genes: WP_014578345.1

18. Alcohol dehydrogenase (glycerol), EC 1.1.1.72
   D-Glyceraldehyde + H+ + NADH <-> Glycerol + NAD+  (cytosol)
   Genes: WP_014577373.1 or WP_014579132.1

19. Glycerol kinase, EC 2.7.1.30
   ATP + Glycerol -> ADP + Glycerol 3-phosphate + H+  (cytosol)
   Genes: WP_014576256.1 or WP_014577505.1

20. Glycerol-3-phosphate dehydrogenase (NADP), EC 1.1.1.94
   Glycerol 3-phosphate + NADP+ <-> Dihydroxyacetone phosphate + H+ + NADPH  (cytosol)
   Genes: WP_008171642.1

21. Alcohol dehydrogenase (butanol), EC 1.1.1, 1.1.1.-
   NAD+ + Butanol <-> Butanal + H+ + NADH  (cytosol)
   Genes: WP_014577373.1 or WP_014578345.1

22. Aldehyde dehydrogenase (propanal, NADP)
   H2O + NADP+ + Propanal -> 2 H+ + NADPH + Propionate (n-C3:0)  (cytosol)
   Genes: WP_041646366.1

23. N-acetyl-D-mannosamine kinase, EC 2.7.1.60
   N-Acetyl-D-mannosamine + ATP -> N-Acetyl-D-mannosamine 6-phosphate + ADP + H+  (cytosol)

24. L-fucose isomerase, EC 5.3.1.3
   D Arabinose <-> D-Ribulose  (cytosol)
   Genes: WP_014576521.1

25. Arginine deiminase, EC 3.5.3.6
   L-Arginine + H2O -> L-Citrulline + Ammonium  (cytosol)
   Genes: WP_014579102.1

26. 3,5-cyclic-nucleotide phosphodiesterase
   H2O + Cyclic diguanosine monophosphate -> H+ + 5-Phosphoguanylyl(3->5)guanosine  (cytosol)
   Genes: WP_008169641.1 or WP_014575699.1 or WP_014576301.1 or WP_014576503.1 or WP_014576527.1 or WP_014578813.1 or WP_014579164.1 or WP_014579223.1 or WP_041645390.1 or WP_041646472.1 or WP_049784500.1

27. Beta-fructofuranosidase, EC 3.2.1.26
   H2O + Sucrose 6-phosphate -> D-Fructose + D-Glucose 6-phosphate  (cytosol)

28. Phosphoglucomutase, EC 5.4.2.5
   D-Glucose 1-phosphate <-> D-Glucose 6-phosphate  (cytosol)
   Genes: WP_014575824.1

29. Formyl-CoA Transferase, EC 2.8.3.16
   Formyl-CoA + Oxalate <-> Formate + Oxalyl-CoA  (cytosol)
   Genes: WP_014576838.1

30. Fructose-1-phosphate kinase, EC 2.7.1.56
   ATP + D-Fructose 1-phosphate -> ADP + D-Fructose 1,6-bisphosphate + H+  (cytosol)
   Genes: WP_014578856.1

31. Hydroxypyruvate isomerase, EC 5.3.1.22
   Hydroxypyruvate <-> 2-Hydroxy-3-oxopropanoate  (cytosol)
   Genes: WP_008175692.1

32. Tartronate semialdehyde reductase, EC 1.1.1.60
   2-Hydroxy-3-oxopropanoate + H+ + NADH <-> (R)-Glycerate + NAD+  (cytosol)
   Genes: WP_014578655.1

33. Hydroxypyruvate reductase (NADH), EC 1.1.1.81
   H+ + Hydroxypyruvate + NADH -> (R)-Glycerate + NAD+  (cytosol)
   Genes: WP_014579057.1 or WP_041645545.1

34. Hydroxypyruvate reductase (NADPH), EC 1.1.1.81
   H+ + Hydroxypyruvate + NADPH -> (R)-Glycerate + NADP+  (cytosol)
   Genes: WP_014579057.1

35. Ketoinositol reductase
   Myo-Inositol + NADP+ <-> H+ + NADPH + 2-Inosose  (cytosol)
   Genes: WP_014576976.1

36. Lactaldehyde dehydrogenase, EC 1.2.1.22
   H2O + L-Lactaldehyde + NAD+ -> 2 H+ + L-Lactate + NADH  (cytosol)
   Genes: WP_014579132.1

37. Lacaldehyde reductase (S-propane-1,2-diol forming), EC 1.1.1.77
   H+ + L-Lactaldehyde + NADH <-> (S)-Propane-1,2-diol + NAD+  (cytosol)
   Genes: WP_014577373.1

38. Malate decarboxylating oxidoreductase (decarboxylating), EC 1.1.1.83
   D-Malate + NAD+ -> CO2 + NADH + Pyruvate  (cytosol)
   Genes: WP_008176115.1

39. 2-oxopent-4-enoate hydratase, EC 4.2.1.80
   H2O + 2-Oxopent-4-enoate -> 4-Hydroxy-2-oxopentanoate  (cytosol)
   Genes: WP_014576582.1 or WP_014579149.1 or WP_014579152.1

40. 4-hydroxy-2-oxopentanoate aldolase, EC 4.1.3.39
   4-Hydroxy-2-oxopentanoate -> Acetaldehyde + Pyruvate  (cytosol)
   Genes: WP_014576581.1 or WP_014579151.1

41. Aldehyde dehydrogenase (acetaldehyde, NAD), EC 1.2.1.5
   Acetaldehyde + H2O + NAD+ -> Acetate + 2 H+ + NADH  (cytosol)
   Genes: WP_014577493.1 or WP_041646366.1

42. Aldehyde dehydrogenase (acetaldehyde, NADP), EC 1.2.1.5
   Acetaldehyde + H2O + NADP+ -> Acetate + 2 H+ + NADPH  (cytosol)
   Genes: WP_041646366.1

43. Phenylacetate-CoA ligase, EC 6.2.1.30
   ATP + CoA + Phenylacetic acid -> AMP + Phenylacetyl-CoA + Diphosphate  (cytosol)
   Genes: WP_014577966.1

44. Ring 1,2-phenylacetyl-CoA epoxidase (NADPH)
   H+ + NADPH + O2 + Phenylacetyl-CoA -> H2O + NADP+ + Ring 1,2-epoxyphenylacetyl-CoA  (cytosol)

45. Ring 1,2-epoxyphenylacetyl-CoA isomerase (oxepin-CoA forming)
   Ring 1,2-epoxyphenylacetyl-CoA <-> 2-oxepin-2(3H)-ylideneacetyl-CoA  (cytosol)
   Genes: WP_014577962.1

46. Oxepin-CoA hydrolase/ 3-oxo-5,6-dehydrosuberyl-CoA semialdehyde dehydrogenase (NADP+)
   2-oxepin-2(3H)-ylideneacetyl-CoA + 2 H2O + NADP+ -> 3-oxo-5,6-dehydrosuberyl-CoA + 2 H+ + NADPH  (cytosol)
   Genes: WP_014577221.1

47. 3-oxo-5,6-dehydrosuberyl-CoA thiolase, EC 2.3.1.223
   3-oxo-5,6-dehydrosuberyl-CoA + CoA -> 2,3-dehydroadipyl-CoA + Acetyl-CoA  (cytosol)
   Genes: WP_014577962.1 and WP_041646301.1

48. 2,3-dehydroadipyl-CoA hydratase, EC 4.2.1.17
   2,3-dehydroadipyl-CoA + H2O <-> (3S)-3-Hydroxyadipyl-CoA  (cytosol)
   Genes: WP_014576392.1

49. 3-hydroxyadipyl-CoA dehydrogenase (NAD+), EC 1.1.1.35
   (3S)-3-Hydroxyadipyl-CoA + NAD+ <-> H+ + NADH + 3-Oxoadipyl-CoA  (cytosol)

50. Phosphoglycolate phosphatase, EC 3.1.3.18
   2-Phosphoglycolate + H2O -> Glycolate + Phosphate  (cytosol)
   Genes: WP_014576674.1 or WP_014578485.1 or WP_041645559.1

51. Glycolate oxidase
   Glycolate + Ubiquinone-8 -> Glyoxylate + Ubiquinol-8  (cytosol)
   Genes: (WP_008169283.1 and WP_014578257.1) or (WP_008169283.1 and WP_008169287.1 and WP_014578257.1)

52. Glycolate oxidase
   Glycolate + Menaquinone 8 -> Glyoxylate + Menaquinol 8  (cytosol)
   Genes: (WP_008169283.1 and WP_014578257.1) or (WP_008169283.1 and WP_008169287.1 and WP_014578257.1)

53. Glycolate oxidase
   2-Demethylmenaquinone 8 + Glycolate -> 2-Demethylmenaquinol 8 + Glyoxylate  (cytosol)
   Genes: (WP_008169283.1 and WP_014578257.1) or (WP_008169283.1 and WP_008169287.1 and WP_014578257.1)

54. Phosphomannomutase, EC 5.4.2.8
   D-Mannose 1-phosphate <-> D-Mannose 6-phosphate  (cytosol)
   Genes: WP_014575824.1 or WP_014578507.1

55. Mannose-6-phosphate isomerase, EC 5.3.1.8
   D-Mannose 6-phosphate <-> D-Fructose 6-phosphate  (cytosol)
   Genes: WP_014576005.1

56. Phosphopentomutase, EC 5.4.2, 5.4.2.2, 5.4.2.7
   Alpha-D-Ribose 1-phosphate <-> Alpha-D-Ribose 5-phosphate  (cytosol)
   Genes: WP_014575824.1

57. UDPglucose 4-epimerase, EC 5.1.3.2
   UDPglucose <-> UDPgalactose  (cytosol)
   Genes: WP_014577243.1 or WP_014577253.1 or WP_014577398.1 or WP_014577686.1 or WP_014577689.1 or WP_041645350.1

58. Xylose isomerase, EC 5.3.1.5
   D-Xylose <-> D-Xylulose  (cytosol)

59. Xylulokinase, EC 2.7.1.17
   ATP + D-Xylulose -> ADP + H+ + D-Xylulose 5-phosphate  (cytosol)
   Genes: WP_014576986.1

60. Amylomaltase (maltotriose), EC 2.4.1.25
   Maltose + Maltotriose -> D-Glucose + Maltotetraose  (cytosol)
   Genes: WP_014577090.1

61. Amylomaltase (maltotetraose), EC 2.4.1.25
   Maltose + Maltotetraose -> D-Glucose + Maltopentaose  (cytosol)
   Genes: WP_014577090.1

62. Amylomaltase (maltopentaose), EC 2.4.1.25
   Maltose + Maltopentaose -> D-Glucose + Maltohexaose  (cytosol)
   Genes: WP_014577090.1

63. Amylomaltase (maltohexaose), EC 2.4.1.25
   Maltose + Maltohexaose -> D-Glucose + Maltoheptaose  (cytosol)
   Genes: WP_014577090.1

64. Maltooligosyltrehalose synthase (maltopentaose)
   Maltopentaose -> Maltotriosyltrehalose  (cytosol)

65. Maltooligosyltrehalose trehalohydrolase (maltotriosyltrehalose)
   H2O + Maltotriosyltrehalose -> Maltotriose + Trehalose  (cytosol)

66. Maltose trehalose isomerase, EC 5.4.99.16
   Trehalose <-> Maltose  (cytosol)
   Genes: WP_014576614.1

67. Gamma-glutamyl-gamma aminobutyric acid dehydrogenase, EC 1.2.1.-
   Gamma-glutamyl-gamma-butyraldehyde + H2O + NADP+ <-> Gamma-glutamyl-gamma aminobutyric acid + 2 H+ + NADPH  (cytosol)

68. Gamma-glutamyl-gamma-aminobutyric acid hydrolase, EC 3.5.1.94
   Gamma-glutamyl-gamma aminobutyric acid + H2O -> 4-Aminobutanoate + L-Glutamate  (cytosol)

69. Gamma glutamyl putrescine synthase, EC 6.3.1.11
   ATP + L-Glutamate + Putrescine -> ADP + Gamma-glutamyl-putrescine + H+ + Phosphate  (cytosol)
   Genes: WP_014576422.1

70. Gamma glutamyl putrescine oxidase
   Gamma-glutamyl-putrescine + H2O + O2 -> Gamma-glutamyl-gamma-butyraldehyde + Hydrogen peroxide + Ammonium  (cytosol)
   Genes: WP_041645057.1